Path2Models BMID000000140700: Folate biosynthesis
Organism: Burkholderia pseudomallei (strain K96243)
28 reactions and 28 genes.
The model assigns no subsystems; reactions are grouped by the KEGG pathway of their KEGG reaction, so a group may be only a fragment of its pathway. Arrows are two-way because the pipeline did not curate directions.

- H(+) + NADH(2-) + folate <=> dihydrofolate(2-) + NAD(+) in the intracellular. dihydrofolate:NAD+ oxidoreductase (EC 1.5.1.3), encoded by BPSL2476.
- H(+) + NADH(2-) + dihydrofolate(2-) <=> (6S)-5,6,7,8-tetrahydrofolate + NAD(+) in the intracellular. 5,6,7,8-tetrahydrofolate:NAD+ oxidoreductase (EC 1.5.1.3), encoded by BPSL2476.
- 2 H(+) + 2 NADH(2-) + folate <=> (6S)-5,6,7,8-tetrahydrofolate + 2 NAD(+) in the intracellular. 5,6,7,8-tetrahydrofolate:NAD+ oxidoreductase (EC 1.5.1.3), encoded by BPSL2476.
- H(+) + dihydrofolate(2-) + NADPH <=> NADP(+) + (6S)-5,6,7,8-tetrahydrofolate in the intracellular. 5,6,7,8-tetrahydrofolate:NADP+ oxidoreductase (EC 1.5.1.3), encoded by BPSL2476 or MetaCyc_GJNI_2540_MONOMER.
- H(+) + NADPH + folate <=> dihydrofolate(2-) + NADP(+) in the intracellular. dihydrofolate:NADP+ oxidoreductase (EC 1.5.1.3), encoded by BPSL2476.
- H(+) + dihydrofolate(2-) + ADP + phosphate <=> ATP + L-glutamate + 7,8-dihydropteroate in the intracellular. 7,8-dihydropteroate:L-glutamate ligase (ADP-forming) (EC 6.3.2.12, 6.3.2.17), encoded by BPSS1695 or MetaCyc_GJNI_5265_MONOMER.
- 2-Amino-4-hydroxy-6-hydroxymethyl-7,8-dihydropteridine diphosphate + 4-aminobenzoate <=> diphosphate(3-) + 7,8-dihydropteroate in the intracellular. 2-amino-4-hydroxy-6-hydroxymethyl-7,8-dihydropteridine-diphosphate:4-aminobenzoate 2-amino-4-hydroxydihydropteridine-6-methenyltransferase (EC 2.5.1.15), encoded by BPSL1357 or MetaCyc_GJNI_1387_MONOMER.
- H2O + 7,8-dihydropteroate <=> 4-aminobenzoate + 2-amino-6-(hydroxymethyl)-7,8-dihydropteridin-4-ol in the intracellular. 2-amino-4-hydroxy-6-hydroxymethyl-7,8-dihydropteridine:4-aminobenzoate 2-amino-4-hydroxydihydropteridine-6-methenyltransferase (EC 2.5.1.15), encoded by BPSL1357.
- H(+) + 2-Amino-4-hydroxy-6-hydroxymethyl-7,8-dihydropteridine diphosphate + AMP <=> ATP + 2-amino-6-(hydroxymethyl)-7,8-dihydropteridin-4-ol in the intracellular. ATP:2-amino-4-hydroxy-6-hydroxymethyl-7,8-dihydropteridine 6'-pyrophosphotransferase (EC 2.7.6.3), encoded by BPSL2822 or MetaCyc_GJNI_2898_MONOMER.
- 7,8-dihydroneopterin <=> glycolaldehyde + 2-amino-6-(hydroxymethyl)-7,8-dihydropteridin-4-ol in the intracellular. 2-amino-4-hydroxy-6-(D-erythro-1,2,3-trihydroxypropyl)-7,8-dihydropteridine glycolaldehyde-lyase (EC 4.1.2.25), encoded by BPSL0315 or BPSS1365 or MetaCyc_GJNI_4932_MONOMER.
- H(+) + pyruvate + 4-aminobenzoate <=> 4-amino-4-deoxychorismate(1-) in the intracellular. 4-amino-4-deoxychorismate pyruvate-lyase (EC 4.1.3.38), encoded by BPSL2825.
- chorismate(2-) + L-glutamine zwitterion <=> 4-amino-4-deoxychorismate(1-) + L-glutamate in the intracellular. chorismate:L-glutamine aminotransferase (EC 2.6.1.85), encoded by BPSL2825 or MetaCyc_GJNI_4019_MONOMER.
- Tetrahydrofolyl-[Glu](n) + ATP + L-glutamate <=> Tetrahydrofolyl-[Glu](n) + ADP + phosphate in the intracellular. Tetrahydrofolyl-[Glu](n):L-glutamate gamma-ligase (ADP-forming) (EC 6.3.2.17), encoded by BPSS1695.
- ATP + (6S)-5,6,7,8-tetrahydrofolate + L-glutamate <=> a tetrahydrofolate-glutamate + ADP + phosphate in the intracellular. Tetrahydrofolate:L-glutamate gamma-ligase (ADP-forming) (EC 6.3.2.17), encoded by BPSS1695.
- H2O + GTP <=> diphosphate(3-) + cyclic pyranopterin monophosphate hydrate in the intracellular. GTP 8,9-lyase (cyclic pyranopterin monophosphate-forming) (EC 4.1.99.18), encoded by BPSL0786 or BPSL2209 or BPSL2453.
- cyclic pyranopterin monophosphate hydrate + 2 a sulfur acceptor <=> Molybdopterin in the intracellular. R09395, encoded by BPSL1480 or BPSL1481.
- H2O + 7,8-dihydroneopterin 3'-triphosphate(4-) <=> H(+) + diphosphate(3-) + 7,8-dihydroneopterin 3'-phosphate(2-) in the intracellular. R04638 (EC 3.6.1.-, 3.6.1.n4), no gene assigned.
- phosphate + 7,8-dihydroneopterin <=> 7,8-dihydroneopterin 3'-phosphate(2-) + H2O in the intracellular. R04621 (EC 3.6.1.-), no gene assigned.
- 2 H(+) + 2 NADPH + folate <=> 2 NADP(+) + (6S)-5,6,7,8-tetrahydrofolate in the intracellular. 5,6,7,8-tetrahydrofolate:NADP+ oxidoreductase (EC 1.5.1.3), encoded by BPSL2476.
- 3 H(+) + 7-cyano-7-deazaguanine + 2 NADPH <=> 7-ammoniomethyl-7-deazaguanine + 2 NADP(+) in the intracellular. 7-aminomethyl-7-carbaguanine:NADP+ oxidoreductase (EC 1.7.1.13), encoded by BPSL0632 or MetaCyc_GJNI_645_MONOMER.
- H(+) + H2O + GTP <=> Formamidopyrimidine nucleoside triphosphate in the intracellular. GTP 8,9-hydrolase (EC 3.5.4.16), encoded by BPSS0040 or BPSS1248 or BPSS1514.
- H2O + Formamidopyrimidine nucleoside triphosphate <=> 2 H(+) + formate + triaminopyrimidine triphosphate in the intracellular. formamidopyrimidine nucleoside triphosphate amidohydrolase (EC 3.5.4.16), encoded by BPSS0040 or BPSS1248 or BPSS1514.
- H(+) + triaminopyrimidine triphosphate <=> 2,5-Diamino-6-(5'-triphosphoryl-3',4'-trihydroxy-2'-oxopentyl)- amino-4-oxopyrimidine in the intracellular. 2,5-Diaminopyrimidine nucleoside triphosphate mutase (EC 3.5.4.16), encoded by BPSS0040 or BPSS1248 or BPSS1514.
- H(+) + H2O + 7,8-dihydroneopterin 3'-triphosphate(4-) <=> 2,5-Diamino-6-(5'-triphosphoryl-3',4'-trihydroxy-2'-oxopentyl)- amino-4-oxopyrimidine in the intracellular. 2-Amino-4-hydroxy-6-(erythro-1,2,3-trihydroxypropyl) dihydropteridine triphosphate hydrolase (EC 3.5.4.16), encoded by BPSS0040 or BPSS1248 or BPSS1514.
- H(+) + H2O + 7-cyano-7-deazaguanine + ADP + phosphate <=> NH4(+) + ATP + 7-carboxy-7-deazaguanine in the intracellular. 7-carboxy-7-carbaguanine:ammonia ligase (ADP-forming) (EC 6.3.4.20), encoded by BPSL0177.
- 3 H2O + 7,8-dihydroneopterin 3'-triphosphate(4-) <=> 2 H(+) + 3 phosphate + 7,8-dihydroneopterin in the intracellular. 2-Amino-4-hydroxy-6-(erythro-1,2,3-trihydroxypropyl) dihydropteridine triphosphate phosphohydrolase (alkaline optimum) (EC 3.1.3.1), encoded by BPSL0360 or BPSL0361.
- H(+) + triphosphate(4-) + 6-pyruvoyl-5,6,7,8-tetrahydropterin <=> H(+) + 7,8-dihydroneopterin 3'-triphosphate(4-) in the intracellular. 2-amino-4-hydroxy-6-(erythro-1,2,3-trihydroxypropyl) dihydropteridine triphosphate lyase (EC 4.2.3.12), encoded by BPSL0179 or MetaCyc_GJNI_185_MONOMER.
- H(+) + H2O + 7,8-dihydroneopterin 3'-triphosphate(4-) <=> 2 H(+) + 6-carboxy-5,6,7,8-tetrahydropterin + triphosphate(4-) + acetaldehyde in the intracellular. 7,8-dihydroneopterin 3'-triphosphate acetaldehyde-lyase (6-carboxy-5,6,7,8-tetrahydropterin and triphosphate-forming) (EC 4.1.2.50), encoded by BPSL0179.